AGORA2 Cutibacterium acnes HL087PA2: Sphingolipid metabolism
Organism: Cutibacterium acnes HL087PA2
11 reactions and 6 genes.

reaction | equation | compartment | EC | gene rule | PMID
AGAGGCERH: N-Acetyl-D-galactosaminyl-(N-acetylneuraminyl)-D-galactosyl-D-glucosylceramide Hydrolase | N-Acetyl-D-galactosaminyl-1,4-beta-N-acetylneuraminyl-2,3-alpha-D- galactosyl-1,4-beta-D-glucosylceramide + H2O ⇌ N-acetylneuraminate + GA2 | cytosol | - | HMPREF9580_RS12240 | -
DGALGCH: (N-Acetylneuraminyl)-D-galactosyl-D-glucosylceramide hydrolase | beta-D-Galactosyl-1,4-beta-D-glucosylceramide + N-acetylneuraminate ⇌ alpha-N-acetylneuraminosyl-(2->3)-beta-D-galactosyl-(1->4)-beta-D-glucosylceramide(1-) + H2O | cytosol | - | HMPREF9580_RS12240 | -
BGBGCGH: beta-D-Galactosyl-1,4-beta-D-glucosylceramide galactohydrolase | beta-D-Galactosyl-1,4-beta-D-glucosylceramide + H2O ⇌ D-Galactose + D-glucosyl-N-acylsphingosine | cytosol | - | HMPREF9580_RS09625 or WP_002516535.1 | -
BGSLGCGH: beta-D-Galactosyl-1,4-beta-D-glucosylceramide galactohydrolase | beta-D-Galactosyl-1,4-beta-D-glucosylceramide + H2O ⇌ beta D-Galactose + D-glucosyl-N-acylsphingosine | cytosol | - | WP_002516535.1 or HMPREF9580_RS09625 | -
HMR_0767: Phosphatidate Phosphatase | ceramide 1-phosphate(2-) + H2O → N-acylsphingosine + phosphate | cytosol | 3.1.3.4 | WP_032497236.1 | -
HMR_0775: Phosphatidate Phosphatase | H2O + sphingosine 1-phosphate(1-) → phosphate + sphingosine(1+) | cytosol | 3.1.3.4 | WP_032497236.1 | -
HMR_0795: Sphingomyelin Phosphodiesterase | H2O + sphingomyelin betaine → choline phosphate(1-) + N-acylsphingosine + H+ | cytosol | 3.1.4.12 | HMPREF9580_RS10420 | -
r0789: S-Adenosyl-L-Methionine:Phosphodimethylethanolamine N-Methyltransferase | Phosphodimethylethanolamine + S-Adenosyl-L-methionine ⇌ S-Adenosyl-L-homocysteine + choline phosphate(1-) | cytosol | 2.1.1.103 | WP_002515085.1 | -
r0788: S-Adenosyl-L-Methionine:Methylethanolamine Phosphate N-Methyltransferase | N-methylethanolaminium phosphate(1-) + S-Adenosyl-L-methionine ⇌ Phosphodimethylethanolamine + S-Adenosyl-L-homocysteine + 2 H+ | cytosol | 2.1.1.103 | WP_002515085.1 | -
NEU21: Sialidase, Cytosol (Neu2) | N-acetylneuraminosyl-D-galactosyl-N-acetyl-D-galactosaminyl-(N-acetylneuraminosyl)-D-galactosyl-D-glucosylceramide dianion + H2O → N-acetylneuraminate + ganglioside GM1 | cytosol | - | HMPREF9580_RS12240 | -
r0787: 3-Sn-Phosphatidate Phosphohydrolase Sphingolipid Metabolism | H2O + (2S,3R)-2-azaniumyl-3-hydroxyoctadecyl phosphate → phosphate + sphinganine(1+) | cytosol | 3.1.3.4 | WP_032497236.1 | -